De Novo Triacylglycerol Biosynthesis TG(18:0/20:5(5Z,8Z,11Z,14Z,17Z)/18:3(6Z,9Z,12Z)) (SMP0018804, PW019679)

Organism: Homo sapiens
Category: Metabolite Pathway / Metabolic

Summary
A triglyceride (TG, triacylglycerol, TAG, or triacylglyceride) is an ester derived from glycerol and three fatty acids. Triglycerides are the main constituents of body fat in humans and other animals, as well as vegetable fat. They are also present in the blood to enable the bidirectional transference of adipose fat and blood glucose from the liver, and are a major component of human skin oils. (Wikipedia) De novo biosynthesis of triglycerides is also known as the phosphatidic acid pathway, and it is mainly associated with the liver and adipose tissue. All membrane-localized enzymes are coloured dark green in the image. First, dihydroxyacetone phosphate (or glycerone phosphate) from glycolysis is used by the cytosolic enzyme glycerol-3-phosphate dehydrogenase [NAD(+)] to synthesize sn-glycerol 3-phosphate. Second, the mitochondrial outer membrane enzyme glycerol-3-phosphate acyltransferase esterifies an acyl-group to the sn-1 position of sn-glycerol 3-phosphate to form 1-acyl-sn-glycerol 3-phosphate (lysophosphatidic acid or LPA). The next three steps are localized to the endoplasmic reticulum membrane. The enzyme 1-acyl-sn-glycerol-3-phosphate acyltransferase converts LPA into phosphatidic acid (1,2-diacyl-sn-glycerol 3-phosphate) by esterifying an acyl-group to the sn-2 position of the glycerol backbone. Next, magnesium-dependent phosphatidate phosphatase catalyzes the conversion of phosphatidic acid into diacylglycerol. Last, the enzyme diacylglycerol O-acyltransferase synthesizes triacylglycerol from diacylglycerol and a fatty acyl-CoA.

Reactions and transport
1. NADH + Dihydroxyacetone phosphate + Hydrogen Ion => NAD + Glycerol 3-phosphate; catalyst: Glycerol-3-phosphate dehydrogenase [NAD(+)], cytoplasmic (GPD1)
2. Stearoyl-CoA + Glycerol 3-phosphate => Coenzyme A + LPA(18:0/0:0); catalyst: Glycerol-3-phosphate acyltransferase 1, mitochondrial (GPAM)
3. Eicosapentaenoyl-CoA + LPA(18:0/0:0) => Coenzyme A + PA(18:0/20:5(5Z,8Z,11Z,14Z,17Z)); catalyst: 1-acyl-sn-glycerol-3-phosphate acyltransferase alpha (AGPAT1)
4. Water + PA(18:0/20:5(5Z,8Z,11Z,14Z,17Z)) => DG(18:0/20:5(5Z,8Z,11Z,14Z,17Z)/0:0) + Phosphate; catalyst: Phosphatidate phosphatase LPIN1 (LPIN1)
5. DG(18:0/20:5(5Z,8Z,11Z,14Z,17Z)/0:0) + gamma-Linolenoyl-CoA => Coenzyme A + TG(18:0/20:5(5Z,8Z,11Z,14Z,17Z)/18:3(6Z,9Z,12Z)); catalyst: Diacylglycerol O-acyltransferase 1 (DGAT1)

Linked pathways
Glycolysis via Dihydroxyacetone phosphate

Proteins
1-acyl-sn-glycerol-3-phosphate acyltransferase alpha (AGPAT1, Q99943); Diacylglycerol O-acyltransferase 1 (DGAT1, O75907); Glycerol-3-phosphate acyltransferase 1, mitochondrial (GPAM, Q9HCL2); Glycerol-3-phosphate dehydrogenase [NAD(+)], cytoplasmic (GPD1, P21695); Phosphatidate phosphatase LPIN1 (LPIN1, Q14693)

Metabolites
Coenzyme A; DG(18:0/20:5(5Z,8Z,11Z,14Z,17Z)/0:0); Dihydroxyacetone phosphate; Eicosapentaenoyl-CoA; Glycerol 3-phosphate; Hydrogen Ion; LPA(18:0/0:0); NAD; NADH; PA(18:0/20:5(5Z,8Z,11Z,14Z,17Z)); Phosphate; Stearoyl-CoA; TG(18:0/20:5(5Z,8Z,11Z,14Z,17Z)/18:3(6Z,9Z,12Z)); Water; gamma-Linolenoyl-CoA

References
PMID 18238778, PMID 21873652, PMID 16214399, PMID 8944226, PMID 24549054, PMID 7772607, PMID 14702039, PMID 17974005